One subsystem of Path2Models BMID000000142010, a genome-scale metabolic model of Rhizobium etli (strain CIAT 652): 36 reactions and 91 genes.
The model assigns no subsystems; reactions are grouped by the KEGG pathway of their KEGG reaction, so a group may be only a fragment of its pathway. Arrows are two-way because the pipeline did not curate directions.

- H2O + cis-aconitate(3-) <-> isocitrate(3-) in the intracellular. isocitrate hydro-lyase (cis-aconitate-forming) (EC 4.2.1.3), encoded by RHECIAT_CH0004227. KEGG R01900.
- isocitrate(3-) <-> succinate(2-) + glyoxylate in the intracellular. isocitrate glyoxylate-lyase (succinate-forming) (EC 4.1.3.1), encoded by RHECIAT_CH0000795. KEGG R00479.
- H2O + acetyl-CoA(4-) + glyoxylate <-> H(+) + CoA + (S)-malate in the intracellular. acetyl-CoA:glyoxylate C-acetyltransferase (thioester-hydrolysing, carboxymethyl-forming) (EC 2.3.3.9, 4.1.3.2), encoded by RHECIAT_CH0000055 or MetaCyc_GH4T_55_MONOMER. KEGG R00472.
- H(+) + NADH(2-) + oxaloacetate <-> NAD(+) + (S)-malate in the intracellular. (S)-malate:NAD+ oxidoreductase (EC 1.1.1.299, 1.1.1.37, 1.1.1.38), encoded by RHECIAT_CH0004174 or MetaCyc_GH4T_5058_MONOMER or MetaCyc_GH4T_4173_MONOMER. KEGG R00342.
- CoA + ATP + (S)-malate <-> (S)-malyl-CoA + ADP + phosphate in the intracellular. (S)-Malate:CoA ligase (ADP-forming) (EC 6.2.1.9), encoded by MetaCyc_GH4T_4172_MONOMER. KEGG R01256.
- acetyl-CoA(4-) + glyoxylate <-> (S)-malyl-CoA in the intracellular. (3S)-3-carboxy-3-hydroxypropanoyl-CoA glyoxylate-lyase (acetyl-CoA-forming) (EC 4.1.3.24), no gene assigned. KEGG R00473.
- H(+) + NADH(2-) + 3-hydroxypyruvate <-> D-glycerate + NAD(+) in the intracellular. D-Glycerate:NAD+ 2-oxidoreductase (EC 1.1.1.26, 1.1.1.29, 1.1.1.79, 1.1.1.81), encoded by RHECIAT_CH0000223 or RHECIAT_CH0001882 or RHECIAT_PC0000540 or RHECIAT_CH0000175. KEGG R01388.
- H(+) + 3-hydroxypyruvate + NADPH <-> D-glycerate + NADP(+) in the intracellular. D-Glycerate:NADP+ 2-oxidoreductase (EC 1.1.1.79, 1.1.1.81, 1.1.1.92), encoded by RHECIAT_CH0000223 or RHECIAT_CH0001882 or RHECIAT_PC0000540 or RHECIAT_CH0000175 or MetaCyc_GH4T_1881_MONOMER. KEGG R01392.
- H(+) + NADPH + glyoxylate <-> glycolate + NADP(+) in the intracellular. glycolate:NADP+ oxidoreductase (EC 1.1.1.26, 1.1.1.79), encoded by RHECIAT_CH0000223 or RHECIAT_PC0000540 or RHECIAT_CH0000175 or RHECIAT_CH0000893 or RHECIAT_CH0000894 or RHECIAT_CH0000895. KEGG R00465.
- hydrogen peroxide + glyoxylate <-> glycolate + dioxygen in the intracellular. Glycolate:oxygen 2-oxidoreductase (EC 1.1.3.-, 1.1.3.15), encoded by RHECIAT_CH0000893 or RHECIAT_CH0000894 or RHECIAT_CH0000895 or RHECIAT_CH0000175 or RHECIAT_CH0000223 or RHECIAT_PC0000540. KEGG R00475.
- H(+) + NADH(2-) + glyoxylate <-> glycolate + NAD(+) in the intracellular. Glycolate:NAD+ oxidoreductase (EC 1.1.1.26, 1.1.1.29, 1.1.1.79), encoded by RHECIAT_CH0000175 or RHECIAT_CH0000223 or RHECIAT_CH0000893 or RHECIAT_CH0000894 or RHECIAT_CH0000895 or RHECIAT_PC0000540 or MetaCyc_GH4T_175_MONOMER. KEGG R00717.
- H2O + 2-phosphonatoglycolate(3-) <-> glycolate + phosphate in the intracellular. 2-Phosphoglycolate phosphohydrolase (EC 3.1.3.18), encoded by RHECIAT_CH0000933 or RHECIAT_CH0002344 or RHECIAT_CH0002472 or MetaCyc_GH4T_932_MONOMER or MetaCyc_GH4T_2343_MONOMER or MetaCyc_GH4T_2471_MONOMER. KEGG R01334.
- AH2 + glyoxylate <-> glycolate + an oxidized electron acceptor in the intracellular. glycolate:acceptor 2-oxidoreductase (EC 1.1.99.14), encoded by RHECIAT_CH0000175 or RHECIAT_CH0000223 or RHECIAT_CH0000893 or RHECIAT_CH0000894 or RHECIAT_CH0000895 or RHECIAT_PC0000540 or MetaCyc_GH4T_894_MONOMER. KEGG R00476.
- formate + NAD(+) <-> NADH(2-) + CO(2) in the intracellular. Formate:NAD+ oxidoreductase (EC 1.2.1.2), encoded by RHECIAT_CH0004136 or RHECIAT_CH0004138 or RHECIAT_CH0004139 or RHECIAT_CH0004140 or MetaCyc_GH4T_4699_MONOMER or MetaCyc_GH4T_5017_MONOMER or MetaCyc_GH4T_4135_MONOMER or MetaCyc_GH4T_4137_MONOMER or MetaCyc_GH4T_4138_MONOMER or MetaCyc_GH4T_4139_MONOMER. KEGG R00519.
- glycine + (6S)-5,6,7,8-tetrahydrofolate + NAD(+) <-> NADH(2-) + CO(2) + NH4(+) + (6R)-5,10-methylenetetrahydrofolate in the intracellular. glycine synthase (EC 1.4.4.2, 1.8.1.4, 2.1.2.10), encoded by RHECIAT_CH0002351 or RHECIAT_CH0002350 or MetaCyc_GH4T_2351_MONOMER. KEGG R01221.
- (6R)-5,10-methylenetetrahydrofolate + H2O + glycine <-> L-serine + (6S)-5,6,7,8-tetrahydrofolate in the intracellular. 5,10-Methylenetetrahydrofolate:glycine hydroxymethyltransferase (EC 2.1.2.1), encoded by RHECIAT_CH0001578 or RHECIAT_CH0002350 or MetaCyc_GH4T_1577_MONOMER or MetaCyc_GH4T_2059_MONOMER. KEGG R00945.
- L-serine + glyoxylate <-> glycine + 3-hydroxypyruvate in the intracellular. L-Serine:glyoxylate aminotransferase (EC 2.6.1.45), encoded by RHECIAT_CH0001578. KEGG R00588.
- 3-hydroxypyruvate <-> 2-hydroxy-3-oxopropanoate in the intracellular. hydroxypyruvate aldose-ketose-isomerase (EC 5.3.1.22), encoded by RHECIAT_CH0003611 or RHECIAT_PC0000551 or RHECIAT_PC0000702 or MetaCyc_GH4T_4969_MONOMER or MetaCyc_GH4T_3610_MONOMER. KEGG R01394.
- H2O + 10-formyltetrahydrofolate(2-) <-> H(+) + formate + (6S)-5,6,7,8-tetrahydrofolate in the intracellular. 10-Formyltetrahydrofolate amidohydrolase (EC 3.5.1.10), encoded by RHECIAT_CH0000268 or RHECIAT_CH0002062 or RHECIAT_PA0000333 or MetaCyc_GH4T_6121_MONOMER or MetaCyc_GH4T_268_MONOMER or MetaCyc_GH4T_2061_MONOMER. KEGG R00944.
- formamide + H2O <-> NH4(+) + formate in the intracellular. Formamide amidohydrolase (EC 3.5.1.49), encoded by MetaCyc_GH4T_4657_MONOMER. KEGG R00524.
- formate + L-glutamate <-> N-formyl-L-glutamate(2-) + H2O in the intracellular. N-Formyl-L-glutamate amidohydrolase (EC 3.5.1.68), encoded by MetaCyc_GH4T_3039_MONOMER or MetaCyc_GH4T_3836_MONOMER. KEGG R00525.
- H(+) + L-glutamine zwitterion + ADP + phosphate <-> NH4(+) + ATP + L-glutamate in the intracellular. L-Glutamate:ammonia ligase (ADP-forming) (EC 6.3.1.2), encoded by RHECIAT_CH0000787 or RHECIAT_CH0001412 or RHECIAT_CH0002153 or RHECIAT_CH0003038 or RHECIAT_CH0003263 or RHECIAT_PA0000334 or RHECIAT_CH0002407 or MetaCyc_GH4T_3261_MONOMER or MetaCyc_GH4T_6122_MONOMER or MetaCyc_GH4T_787_MONOMER or MetaCyc_GH4T_1411_MONOMER or MetaCyc_GH4T_2152_MONOMER or MetaCyc_GH4T_3037_MONOMER or MetaCyc_GH4T_3262_MONOMER. KEGG R00253.
- H(+) + NADH(2-) + 2-hydroxy-3-oxosuccinate(2-) <-> (2R,3S)-tartrate + NAD(+) in the intracellular. meso-tartrate:NAD+ oxidoreductase (EC 1.1.1.93, 1.3.1.7), encoded by RHECIAT_PC0000543 or MetaCyc_GH4T_4961_MONOMER. KEGG R02544, R02545.
- H(+) + NADH(2-) + 2-hydroxy-3-oxosuccinate(2-) <-> NAD(+) + L-tartrate in the intracellular. R06180 (EC 1.1.1.93), encoded by RHECIAT_PC0000543 or MetaCyc_GH4T_4961_MONOMER. KEGG R06180.
- 2 H(+) + 3-phospho-D-glycerate + 2-phosphonatoglycolate(3-) <-> D-ribulose 1,5-bisphosphate(4-) + dioxygen in the intracellular. D-Ribulose 1,5-bisphosphate oxygenase (EC 4.1.1.-, 4.1.1.39), encoded by RHECIAT_PC0000964 or RHECIAT_PA0000292. KEGG R03140.
- 2 H2O + dioxygen <-> 2 hydrogen peroxide in the intracellular. hydrogen-peroxide:hydrogen-peroxide oxidoreductase (EC 1.11.1.21, 1.11.1.6), encoded by MetaCyc_GH4T_4425_MONOMER or MetaCyc_GH4T_532_MONOMER. KEGG R00009.
- H(+) + acetoacetyl-CoA(4-) + NADPH <-> (R)-3-hydroxybutanoyl-CoA(4-) + NADP(+) in the intracellular. (R)-3-Hydroxybutanoyl-CoA:NADP+ oxidoreductase (EC 1.1.1.36), encoded by RHECIAT_CH0004307. KEGG R01977.
- H2O + crotonoyl-CoA(4-) <-> (R)-3-hydroxybutanoyl-CoA(4-) in the intracellular. (3R)-3-Hydroxybutanoyl-CoA hydro-lyase (EC 1.1.1.36, 4.2.1.55), no gene assigned. KEGG R03027.
- pyruvate + glyoxylate <-> 4-hydroxy-2-oxoglutarate(2-) in the intracellular. 4-hydroxy-2-oxoglutarate glyoxylate-lyase (pyruvate-forming) (EC 4.1.1.3, 4.1.2.14, 4.1.3.16), encoded by RHECIAT_CH0003906. KEGG R00470.
- H2O + cis-aconitate(3-) <-> citrate in the intracellular. citrate hydro-lyase (cis-aconitate-forming) (EC 4.2.1.3, 4.2.1.4), encoded by RHECIAT_CH0004227 or MetaCyc_GH4T_4226_MONOMER. KEGG R01325.
- H2O + acetyl-CoA(4-) + oxaloacetate <-> H(+) + CoA + citrate in the intracellular. acetyl-CoA:oxaloacetate C-acetyltransferase (thioester-hydrolysing) (EC 2.3.3.1, 2.3.3.3, 4.1.3.7), encoded by RHECIAT_CH0002023 or RHECIAT_CH0002269 or RHECIAT_CH0002270 or RHECIAT_CH0004378 or MetaCyc_GH4T_2022_MONOMER or MetaCyc_GH4T_2268_MONOMER or MetaCyc_GH4T_2269_MONOMER. KEGG R00351.
- CoA + acetoacetyl-CoA(4-) <-> 2 acetyl-CoA(4-) in the intracellular. Acetyl-CoA:acetyl-CoA C-acetyltransferase (EC 2.3.1.16, 2.3.1.9), encoded by RHECIAT_CH0000631 or RHECIAT_CH0004306 or RHECIAT_PC0000019. KEGG R00238.
- succinyl-CoA(5-) <-> (R)-methylmalonyl-CoA(5-) in the intracellular. (R)-Methylmalonyl-CoA CoA-carbonylmutase (EC 5.4.99.2), encoded by RHECIAT_PC0000163. KEGG R00833.
- (R)-methylmalonyl-CoA(5-) <-> (S)-methylmalonyl-CoA(5-) in the intracellular. Methylmalonyl-CoA epimerase (EC 5.1.99.1), encoded by RHECIAT_CH0001693. KEGG R02765.
- H(+) + (S)-methylmalonyl-CoA(5-) + ADP + phosphate <-> ATP + bicarbonate + propionyl-CoA(4-) in the intracellular. Propanoyl-CoA:carbon-dioxide ligase (ADP-forming) (EC 6.4.1.3), encoded by RHECIAT_CH0002336 or RHECIAT_CH0002341. KEGG R01859.
- (2S)-ethylmalonyl-CoA <-> (S)-ethylmalonyl-CoA in the intracellular. (2S)-ethylmalonyl-CoA epimerase (EC 5.1.99.1), encoded by RHECIAT_CH0001693. KEGG R09979.

Subsystem: Glyoxylate and dicarboxylate metabolism